Cardiolipin Biosynthesis CL(18:0/18:1(11Z)/22:5(4Z,7Z,10Z,13Z,16Z)/22:5(7Z,10Z,13Z,16Z,19Z)) (SMP0069591, PW070604)

Organism: Mus musculus
Category: Metabolic

Summary:
Cardiolipin (CL) is an important component of the inner mitochondrial membrane where it constitutes about 20% of the total lipid composition. It is essential for the optimal function of numerous enzymes that are involved in mitochondrial energy metabolism (Wikipedia). Cardiolipin biosynthesis occurs mainly in the mitochondria, but there also exists an alternative synthesis route for CDP-diacylglycerol that takes place in the endoplasmic reticulum. This second route may supplement this pathway. All membrane-localized enzymes are coloured dark green in the image. First, dihydroxyacetone phosphate (or glycerone phosphate) from glycolysis is used by the cytosolic enzyme glycerol-3-phosphate dehydrogenase [NAD(+)] to synthesize sn-glycerol 3-phosphate. Second, the mitochondrial outer membrane enzyme glycerol-3-phosphate acyltransferase esterifies an acyl-group to the sn-1 position of sn-glycerol 3-phosphate to form 1-acyl-sn-glycerol 3-phosphate (lysophosphatidic acid or LPA). Third, the enzyme 1-acyl-sn-glycerol-3-phosphate acyltransferase converts LPA into phosphatidic acid (PA or 1,2-diacyl-sn-glycerol 3-phosphate) by esterifying an acyl-group to the sn-2 position of the glycerol backbone. PA is then transferred to the inner mitochondrial membrane to continue cardiolipin synthesis. Fourth, magnesium-dependent phosphatidate cytidylyltransferase catalyzes the conversion of PA into CDP-diacylglycerol. Fifth, CDP-diacylglycerol--glycerol-3-phosphate 3-phosphatidyltransferase synthesizes phosphatidylglycerophosphate (PGP). Sixth, phosphatidylglycerophosphatase and protein-tyrosine phosphatase dephosphorylates PGP to form phosphatidylglycerol (PG). Last, cardiolipin synthase catalyzes the synthesis of cardiolipin by transferring a phosphatidyl group from a second CDP-diacylglycerol to PG. It requires a divalent metal cation cofactor.

Proteins:
Glycerol-3-phosphate acyltransferase 1, mitochondrial (Gpam, Q61586); Phosphatidylglycerophosphatase and protein-tyrosine phosphatase 1 (Ptpmt1, Q66GT5); CDP-diacylglycerol--glycerol-3-phosphate 3-phosphatidyltransferase, mitochondrial (Pgs1, Q8BHF7); Phosphatidate cytidylyltransferase 2 (Cds2, Q99L43); 1-acyl-sn-glycerol-3-phosphate acyltransferase epsilon (Agpat5, Q9D1E8); Cardiolipin synthase (CMP-forming) (Crls1, Q80ZM8); Glycerol-3-phosphate dehydrogenase [NAD(+)], cytoplasmic (Gpd1, P13707)

Metabolites:
CDP-DG(18:0/18:1(11Z)); CDP-DG(22:5(4Z,7Z,10Z,13Z,16Z)/22:5(7Z,10Z,13Z,16Z,19Z)); CL(18:0/18:1(11Z)/22:5(4Z,7Z,10Z,13Z,16Z)/22:5(7Z,10Z,13Z,16Z,19Z)); Coenzyme A; Cytidine monophosphate; Cytidine triphosphate; Dihydroxyacetone phosphate; Glycerol 3-phosphate; Hydrogen Ion; LPA(18:0/0:0); NAD; NADH; PA(18:0/18:1(11Z)); PG(18:0/18:1(11Z)); PGP(18:0/18:1(11Z)); Phosphate; Pyrophosphate; Stearoyl-CoA; Water; cis-Vaccenoyl-CoA

Reactions:
1. NADH + Dihydroxyacetone phosphate + Hydrogen Ion => NAD + Glycerol 3-phosphate; catalysed by Glycerol-3-phosphate dehydrogenase [NAD(+)], cytoplasmic (Gpd1)
2. Stearoyl-CoA + Glycerol 3-phosphate => Coenzyme A + LPA(18:0/0:0); catalysed by Glycerol-3-phosphate acyltransferase 1, mitochondrial (Gpam)
3. LPA(18:0/0:0) + cis-Vaccenoyl-CoA => Coenzyme A + PA(18:0/18:1(11Z)); catalysed by 1-acyl-sn-glycerol-3-phosphate acyltransferase epsilon (Agpat5)
4. Transport: PA(18:0/18:1(11Z)) [Mitochondrial Outer Membrane] => PA(18:0/18:1(11Z)) [Mitochondrial Inner Membrane]
5. Cytidine triphosphate + PA(18:0/18:1(11Z)) => CDP-DG(18:0/18:1(11Z)) + Pyrophosphate; catalysed by Phosphatidate cytidylyltransferase 2 (Cds2); EC 2.7.7.41
6. CDP-DG(18:0/18:1(11Z)) + Glycerol 3-phosphate => Cytidine monophosphate + PGP(18:0/18:1(11Z)); catalysed by CDP-diacylglycerol--glycerol-3-phosphate 3-phosphatidyltransferase, mitochondrial (Pgs1); EC 2.7.8.5
7. Water + PGP(18:0/18:1(11Z)) => PG(18:0/18:1(11Z)) + Phosphate; catalysed by Phosphatidylglycerophosphatase and protein-tyrosine phosphatase 1 (Ptpmt1)
8. PG(18:0/18:1(11Z)) + CDP-DG(22:5(4Z,7Z,10Z,13Z,16Z)/22:5(7Z,10Z,13Z,16Z,19Z)) => Cytidine monophosphate + CL(18:0/18:1(11Z)/22:5(4Z,7Z,10Z,13Z,16Z)/22:5(7Z,10Z,13Z,16Z,19Z)); catalysed by Cardiolipin synthase (CMP-forming) (Crls1)

Linked pathways:
Glycolysis via Dihydroxyacetone phosphate